A KEGG organism pathway
Organism: Cycloclasticus zancles (Prokaryotes > Bacteria > other Gammaproteobacteria > Cycloclasticus)
Derived from the reference map by orthology, which does not show that the pathway is active here.

Reaction sequence 1:
Step 1: Sulfate => Adenylyl sulfate. ATP + Sulfate <=> Diphosphate + Adenylyl sulfate (R00529, EC 2.7.7.4). Catalysed by sulfate adenylyltransferase subunit 1: CYCME_0434; sulfate adenylyltransferase subunit 2: CYCME_0433.
Step 2: Adenylyl sulfate => 3'-Phosphoadenylyl sulfate. ATP + Adenylyl sulfate <=> ADP + 3'-Phosphoadenylyl sulfate (R00509, EC 2.7.1.25). Catalysed by adenylylsulfate kinase: CYCME_0435, CYCME_0436.
Step 3: 3'-Phosphoadenylyl sulfate => Sulfite. Thioredoxin + 3'-Phosphoadenylyl sulfate <=> Thioredoxin disulfide + Sulfite + Adenosine 3',5'-bisphosphate (R02021, EC 1.8.4.8). Catalysed by phosphoadenosine phosphosulfate reductase: cysH (CYCME_0775).
Step 4: Sulfite => Hydrogen sulfide. Hydrogen sulfide + 3 NADP+ + 3 H2O <=> Sulfite + 3 NADPH + 3 H+ (R00858, EC 1.8.1.2). Catalysed by sulfite reductase (NADPH) hemoprotein beta-component: cysI (CYCME_0042).

Further reactions:
Thiosulfate => Sulfate. Thiosulfate + 5 H2O + 8 Ferricytochrome c <=> 2 Sulfate + 8 Ferrocytochrome c + 10 H+ (R10151). Catalysed by sulfur-oxidizing protein SoxY: CYCME_1070; sulfur-oxidizing protein SoxZ: CYCME_1069.
Hydrogen sulfide => L-Cysteine. O-Acetyl-L-serine + Hydrogen sulfide <=> L-Cysteine + Acetate (R00897, EC 2.5.1.47). Catalysed by cysteine synthase: cysK (CYCME_0845).

The pathway described above: Sulfur cycle - Cycloclasticus zancles
KEGG pathway cza01320
Class: Pathway map

Modules complete in this genome:
Cysteine biosynthesis, serine => cysteine (M00021)
